# Microbial metabolism in diverse environments - Actinoplanes sp. OR16 (part 1 of 2)
KEGG pathway acte01120
Organism: Actinoplanes sp. OR16 (Prokaryotes > Bacteria > Actinomycetota > Actinoplanes)
Genes are placed on KEGG's reference pathway by orthology. The organism may not use every step.
Only part of this genome's gene assignments is listed here.
Class: Pathway map

Pentose phosphate pathway, oxidative phase, glucose-6P => ribulose-5P (module M00006, complete in this genome):
(1) beta-D-Glucose 6-phosphate <=> D-Glucono-1,5-lactone 6-phosphate. beta-D-Glucose 6-phosphate + NADP+ <=> D-Glucono-1,5-lactone 6-phosphate + NADPH + H+ (R02736, EC 1.1.1.363, 1.1.1.49). Catalysed by glucose-6-phosphate 1-dehydrogenase: zwf_1 (ACTI_37350), zwf1 (ACTI_51980), zwf_2 (ACTI_77100), zwf_3 (ACTI_83130). Alternatively: beta-D-Glucose 6-phosphate + NAD+ <=> D-Glucono-1,5-lactone 6-phosphate + NADH + H+ (R10907, EC 1.1.1.363). Catalysed by glucose-6-phosphate 1-dehydrogenase: zwf_1, zwf1, zwf_2, zwf_3.
(2) D-Glucono-1,5-lactone 6-phosphate <=> 6-Phospho-D-gluconate. D-Glucono-1,5-lactone 6-phosphate + H2O <=> 6-Phospho-D-gluconate (R02035, EC 3.1.1.31). Catalysed by 6-phosphogluconolactonase: pgl (ACTI_37330); 6-phosphogluconolactonase: ACTI_31000.
(3) 6-Phospho-D-gluconate <=> D-Ribulose 5-phosphate. 6-Phospho-D-gluconate + NADP+ <=> D-Ribulose 5-phosphate + CO2 + NADPH + H+ (R01528, EC 1.1.1.44). Catalysed by 6-phosphogluconate dehydrogenase: gnd_1 (ACTI_21360), gnd_2 (ACTI_71480). Alternatively: 6-Phospho-D-gluconate + NAD+ <=> D-Ribulose 5-phosphate + CO2 + NADH + H+ (R10221, EC 1.1.1.343). Catalysed by 6-phosphogluconate dehydrogenase: gnd_1, gnd_2.

Assimilatory nitrate reduction, nitrate => ammonia (module M00531, complete in this genome):
(1) Nitrate <=> Nitrite. Reaction R00791 or R00794 or R00796 or R00798.
(2) Nitrite <=> Ammonia. Ammonia + 3 NAD+ + 2 H2O <=> Nitrite + 3 NADH + 3 H+ (R00787, EC 1.7.1.4). Catalysed by nitrite reductase [NAD(P)H] small subunit: ACTI_57060; nitrite reductase [NAD(P)H] large subunit: nasD (ACTI_57050). Alternatively: Ammonia + 3 NADP+ + 2 H2O <=> Nitrite + 3 NADPH + 3 H+ (R00789, EC 1.7.1.4). Catalysed by nitrite reductase [NAD(P)H] small subunit: ACTI_57060; nitrite reductase [NAD(P)H] large subunit: nasD.

Phosphate acetyltransferase-acetate kinase pathway, acetyl-CoA => acetate (module M00579, complete in this genome):
(1) Acetyl-CoA <=> Acetyl phosphate. Acetyl-CoA + Orthophosphate <=> CoA + Acetyl phosphate (R00230, EC 2.3.1.8). Catalysed by phosphate acetyltransferase: pta (ACTI_12920).
(2) Acetyl phosphate <=> Acetate. ATP + Acetate <=> ADP + Acetyl phosphate (R00315, EC 2.7.2.1). Catalysed by acetate kinase: ackA (ACTI_12930).

CAM (Crassulacean acid metabolism), dark (module M00168, complete in this genome):
(1) Phosphoenolpyruvate + CO2 <=> Oxaloacetate. Orthophosphate + Oxaloacetate <=> H2O + Phosphoenolpyruvate + CO2 (R00345, EC 4.1.1.31). Catalysed by phosphoenolpyruvate carboxylase: ppc (ACTI_28250).
(2) Oxaloacetate <=> (S)-Malate. (S)-Malate + NAD+ <=> Oxaloacetate + NADH + H+ (R00342, EC 1.1.1.37). Catalysed by malate dehydrogenase: mdh (ACTI_53300).

Reductive citrate cycle (Arnon-Buchanan cycle) (module M00173, partly present):
(1) Acetyl-CoA <=> Pyruvate. 2 Reduced ferredoxin + Acetyl-CoA + CO2 + 2 H+ <=> 2 Oxidized ferredoxin + Pyruvate + CoA (R01196, EC 1.2.7.11). Catalysed by 2-oxoglutarate/2-oxoacid ferredoxin oxidoreductase subunit alpha: ACTI_15810; 2-oxoglutarate/2-oxoacid ferredoxin oxidoreductase subunit beta: ACTI_15820.
(2) Pyruvate <=> Phosphoenolpyruvate. ATP + Pyruvate + Orthophosphate <=> AMP + Phosphoenolpyruvate + Diphosphate (R00206, EC 2.7.9.1). Catalysed by pyruvate, orthophosphate dikinase: ACTI_44830.
(3) Phosphoenolpyruvate <=> Oxaloacetate. Reaction R00345 (ppc), as in step 1 of module M00168.
(4) Oxaloacetate <=> (S)-Malate. Reaction R00342 (mdh), as in step 2 of module M00168.
(5) (S)-Malate <=> Fumarate. (S)-Malate <=> Fumarate + H2O (R01082, EC 4.2.1.2). Catalysed by fumarate hydratase, class I: ACTI_17490; fumarate hydratase, class II: fumC (ACTI_17460).
(6) Fumarate <=> Succinate. Quinone + Succinate <=> Hydroquinone + Fumarate (R02164, EC 1.3.5.1). Catalysed by succinate dehydrogenase flavoprotein subunit: sdhA_1 (ACTI_13810), sdhA_2 (ACTI_35940); succinate dehydrogenase iron-sulfur subunit: ACTI_13820, sdhB (ACTI_35930); succinate dehydrogenase cytochrome b subunit: ACTI_35950.
(7) Succinate <=> Succinyl-CoA. ATP + Succinate + CoA <=> ADP + Orthophosphate + Succinyl-CoA (R00405, EC 6.2.1.5). Catalysed by succinyl-CoA synthetase alpha subunit: ACTI_27970; succinyl-CoA synthetase beta subunit: sucC1 (ACTI_27960).
(8) Succinyl-CoA <=> 2-Oxoglutarate. 2 Reduced ferredoxin + Succinyl-CoA + CO2 + 2 H+ <=> 2 Oxidized ferredoxin + 2-Oxoglutarate + CoA (R01197, EC 1.2.7.11, 1.2.7.3). Catalysed by 2-oxoglutarate/2-oxoacid ferredoxin oxidoreductase subunit alpha: ACTI_15810; 2-oxoglutarate/2-oxoacid ferredoxin oxidoreductase subunit beta: ACTI_15820.
(9) 2-Oxoglutarate <=> Isocitrate. Isocitrate + NADP+ <=> 2-Oxoglutarate + CO2 + NADPH + H+ (R00267, EC 1.1.1.42). Catalysed by isocitrate dehydrogenase: icd1 (ACTI_28030).
(10) Isocitrate <=> cis-Aconitate. Isocitrate <=> cis-Aconitate + H2O (R01900, EC 4.2.1.3). Catalysed by aconitate hydratase A / 2-methylisocitrate dehydratase: ACTI_38100.
(11) cis-Aconitate <=> Citrate. Citrate <=> cis-Aconitate + H2O (R01325, EC 4.2.1.3). Catalysed by aconitate hydratase A / 2-methylisocitrate dehydratase: ACTI_38100.
(12) Citrate <=> (3S)-Citryl-CoA. Reaction R01322.
(13) (3S)-Citryl-CoA <=> Oxaloacetate + Acetyl-CoA. Reaction R00354.

Pentose phosphate pathway (Pentose phosphate cycle) (module M00004, partly present):
(1) beta-D-Glucose 6-phosphate <=> D-Glucono-1,5-lactone 6-phosphate. Reaction R02736 (zwf_1, zwf1, zwf_2, zwf_3), as in step 1 of module M00006. Alternatively: Reaction R10907 (zwf_1, zwf1, zwf_2, zwf_3), as in step 1 of module M00006.
(2) D-Glucono-1,5-lactone 6-phosphate <=> 6-Phospho-D-gluconate. Reaction R02035 (pgl, ACTI_31000), as in step 2 of module M00006.
(3) 6-Phospho-D-gluconate <=> D-Ribulose 5-phosphate. Reaction R01528 (gnd_1, gnd_2), as in step 3 of module M00006. Alternatively: Reaction R10221 (gnd_1, gnd_2), as in step 3 of module M00006.
(4) D-Ribulose 5-phosphate <=> D-Xylulose 5-phosphate (R01529, EC 5.1.3.1). Catalysed by ribulose-phosphate 3-epimerase: rpe (ACTI_02180).
(5) From the product of step 3: D-Ribulose 5-phosphate <=> D-Ribose 5-phosphate. Reaction R01056.
(6) D-Ribose 5-phosphate + D-Xylulose 5-phosphate <=> Sedoheptulose 7-phosphate + D-Glyceraldehyde 3-phosphate. Reaction R01641.
(7) Sedoheptulose 7-phosphate + D-Glyceraldehyde 3-phosphate <=> D-Erythrose 4-phosphate + D-Fructose 6-phosphate (R08575, EC 2.2.1.2). Catalysed by transaldolase: talA (ACTI_37360).
(8) D-Erythrose 4-phosphate + D-Xylulose 5-phosphate <=> D-Fructose 6-phosphate + D-Glyceraldehyde 3-phosphate. Reaction R01067.
(9) D-Fructose 6-phosphate <=> alpha-D-Glucose 6-phosphate. alpha-D-Glucose 6-phosphate <=> D-Fructose 6-phosphate (R13199, EC 5.3.1.9). Catalysed by glucose-6-phosphate isomerase: pgi (ACTI_72570).
(10) alpha-D-Glucose 6-phosphate <=> beta-D-Glucose 6-phosphate (R02739, EC 5.3.1.9). Catalysed by glucose-6-phosphate isomerase: pgi.

Reductive pentose phosphate cycle (Calvin cycle) (module M00165, partly present):
(1) CO2 + D-Ribulose 1,5-bisphosphate <=> 3-Phospho-D-glycerate. Reaction R00024.
(2) 3-Phospho-D-glycerate <=> 3-Phospho-D-glyceroyl phosphate. ATP + 3-Phospho-D-glycerate <=> ADP + 3-Phospho-D-glyceroyl phosphate (R01512, EC 2.7.2.3). Catalysed by phosphoglycerate kinase: pgk (ACTI_37280).
(3) 3-Phospho-D-glyceroyl phosphate <=> D-Glyceraldehyde 3-phosphate. Reaction R01061 or R01063.
(4) D-Glyceraldehyde 3-phosphate <=> Glycerone phosphate (R01015, EC 5.3.1.1). Catalysed by triosephosphate isomerase (TIM): tpiA (ACTI_37290).
(5) D-Glyceraldehyde 3-phosphate + Glycerone phosphate <=> D-Fructose 1,6-bisphosphate. D-Fructose 1,6-bisphosphate <=> Glycerone phosphate + D-Glyceraldehyde 3-phosphate (R01068, EC 4.1.2.13). Catalysed by fructose-bisphosphate aldolase, class II: fba (ACTI_22430); fructose-bisphosphate aldolase / 2-amino-3,7-dideoxy-D-threo-hept-6-ulosonate synthase: ACTI_60130.
(6) D-Fructose 1,6-bisphosphate <=> D-Fructose 6-phosphate. D-Fructose 1,6-bisphosphate + H2O <=> D-Fructose 6-phosphate + Orthophosphate (R00762, EC 3.1.3.11). Catalysed by fructose-1,6-bisphosphatase II: glpX (ACTI_14260).
(7) D-Fructose 6-phosphate + D-Glyceraldehyde 3-phosphate <=> D-Erythrose 4-phosphate + D-Xylulose 5-phosphate. Reaction R01067.
(8) D-Erythrose 4-phosphate + Glycerone phosphate <=> Sedoheptulose 1,7-bisphosphate. Sedoheptulose 1,7-bisphosphate <=> Glycerone phosphate + D-Erythrose 4-phosphate (R01829, EC 4.1.2.13). Catalysed by fructose-bisphosphate aldolase, class II: fba.
(9) From the product of step 7: D-Erythrose 4-phosphate + D-Fructose 6-phosphate <=> Sedoheptulose 7-phosphate + D-Glyceraldehyde 3-phosphate. Reaction R08575 (talA), as in step 7 of module M00004.
(10) From the product of step 8: Sedoheptulose 1,7-bisphosphate <=> Sedoheptulose 7-phosphate. Reaction R01845.
(11) Sedoheptulose 7-phosphate + D-Glyceraldehyde 3-phosphate <=> D-Ribose 5-phosphate + D-Xylulose 5-phosphate. Reaction R01641.
(12) D-Ribose 5-phosphate <=> D-Ribulose 5-phosphate. Reaction R01056.
(13) From the product of step 11: D-Xylulose 5-phosphate <=> D-Ribulose 5-phosphate. Reaction R01529 (rpe), as in step 4 of module M00004.
(14) D-Ribulose 5-phosphate <=> D-Ribulose 1,5-bisphosphate. Reaction R01523.

Xylene degradation, xylene => methylbenzoate (module M00537, partly present):
(1) p-Xylene <=> 4-Methylbenzyl alcohol. Reaction R05288.
(2) 4-Methylbenzyl alcohol <=> p-Tolualdehyde. 4-Methylbenzyl alcohol + NAD+ <=> p-Tolualdehyde + NADH + H+ (R05282, EC 1.1.1.90). Catalysed by aryl-alcohol dehydrogenase: ACTI_43030.
(3) p-Tolualdehyde <=> Toluate. p-Tolualdehyde + NADP+ + H2O <=> Toluate + NADPH + H+ (R05289, EC 1.2.1.28). Catalysed by benzaldehyde dehydrogenase (NAD): ACTI_50940.
(4) New starting compound: o-Xylene <=> 2-Methylbenzyl alcohol. Reaction R05442.
(5) 2-Methylbenzyl alcohol <=> 2-Methylbenzaldehyde. 2-Methylbenzyl alcohol + NAD+ <=> 2-Methylbenzaldehyde + NADH + H+ (R05348, EC 1.1.1.90). Catalysed by aryl-alcohol dehydrogenase: ACTI_43030.
(6) 2-Methylbenzaldehyde <=> o-Toluate. 2-Methylbenzaldehyde + NADP+ + H2O <=> o-Toluate + NADPH + H+ (R05663, EC 1.2.1.28). Catalysed by benzaldehyde dehydrogenase (NAD): ACTI_50940.
(7) New starting compound: m-Xylene <=> 3-Methylbenzyl alcohol. Reaction R05443.
(8) 3-Methylbenzyl alcohol <=> 3-Methylbenzaldehyde. 3-Methylbenzyl alcohol + NAD+ <=> 3-Methylbenzaldehyde + NADH + H+ (R05347, EC 1.1.1.90). Catalysed by aryl-alcohol dehydrogenase: ACTI_43030.
(9) 3-Methylbenzaldehyde <=> m-Methylbenzoate. 3-Methylbenzaldehyde + NADP+ + H2O <=> m-Methylbenzoate + NADPH + H+ (R05664, EC 1.2.1.28). Catalysed by benzaldehyde dehydrogenase (NAD): ACTI_50940.

Phenylacetate degradation, phenylaxetate => acetyl-CoA/succinyl-CoA (module M00878, partly present):
(1) Phenylacetic acid <=> Phenylacetyl-CoA. Reaction R02539.
(2) Phenylacetyl-CoA <=> 2-(1,2-Epoxy-1,2-dihydrophenyl)acetyl-CoA. Phenylacetyl-CoA + Oxygen + NADPH + H+ <=> 2-(1,2-Epoxy-1,2-dihydrophenyl)acetyl-CoA + H2O + NADP+ (R09838, EC 1.14.13.149). Catalysed by ring-1,2-phenylacetyl-CoA epoxidase subunit PaaA: paaA (ACTI_71940); ring-1,2-phenylacetyl-CoA epoxidase subunit PaaB: paaB (ACTI_71930); ring-1,2-phenylacetyl-CoA epoxidase subunit PaaC: paaC (ACTI_71920); ring-1,2-phenylacetyl-CoA epoxidase subunit PaaD: paaD (ACTI_71910); ring-1,2-phenylacetyl-CoA epoxidase subunit PaaE: paaE (ACTI_71900).
(3) 2-(1,2-Epoxy-1,2-dihydrophenyl)acetyl-CoA <=> 2-Oxepin-2(3H)-ylideneacetyl-CoA (R09837, EC 5.3.3.18). Catalysed by 2-(1,2-epoxy-1,2-dihydrophenyl)acetyl-CoA isomerase: paaG_2 (ACTI_15750), ACTI_49350.
(4) 2-Oxepin-2(3H)-ylideneacetyl-CoA <=> 3-Oxo-5,6-dehydrosuberyl-CoA semialdehyde. Reaction R09836.
(5) 3-Oxo-5,6-dehydrosuberyl-CoA semialdehyde <=> 3-Oxo-5,6-dehydrosuberyl-CoA. Reaction R09820.
(6) 3-Oxo-5,6-dehydrosuberyl-CoA <=> 5-Carboxy-2-pentenoyl-CoA. 3-Oxo-5,6-dehydrosuberyl-CoA + CoA <=> 5-Carboxy-2-pentenoyl-CoA + Acetyl-CoA (R09839, EC 2.3.1.223). Catalysed by 2-(1,2-epoxy-1,2-dihydrophenyl)acetyl-CoA isomerase: paaG_2, ACTI_49350.
(7) 5-Carboxy-2-pentenoyl-CoA <=> (3S)-3-Hydroxyadipyl-CoA. 5-Carboxy-2-pentenoyl-CoA + H2O <=> (3S)-3-Hydroxyadipyl-CoA (R06942, EC 4.2.1.17). Catalysed by enoyl-CoA hydratase: ACTI_11630; 3-hydroxyacyl-CoA dehydrogenase / enoyl-CoA hydratase / 3-hydroxybutyryl-CoA epimerase: ACTI_00670.
(8) (3S)-3-Hydroxyadipyl-CoA <=> 3-Oxoadipyl-CoA. (3S)-3-Hydroxyadipyl-CoA + NAD+ <=> 3-Oxoadipyl-CoA + NADH + H+ (R06941, EC 1.1.1.157, 1.1.1.35). Catalysed by 3-hydroxybutyryl-CoA dehydrogenase: ACTI_11990; 3-hydroxyacyl-CoA dehydrogenase / enoyl-CoA hydratase / 3-hydroxybutyryl-CoA epimerase: ACTI_00670.
(9) 3-Oxoadipyl-CoA <=> Succinyl-CoA. Succinyl-CoA + Acetyl-CoA <=> CoA + 3-Oxoadipyl-CoA (R00829, EC 2.3.1.16). Catalysed by acetyl-CoA acyltransferase: fadA_1 (ACTI_08650), ACTI_41340, atoB_3 (ACTI_41560).

Trans-cinnamate degradation, trans-cinnamate => acetyl-CoA (module M00545, partly present):
(1) trans-Cinnamate <=> cis-3-(3-Carboxyethenyl)-3,5-cyclohexadiene-1,2-diol. trans-Cinnamate + Oxygen + NADH + H+ <=> cis-3-(3-Carboxyethenyl)-3,5-cyclohexadiene-1,2-diol + NAD+ (R06783, EC 1.14.12.19). Catalysed by 3-phenylpropionate/trans-cinnamate dioxygenase ferredoxin reductase component: ACTI_57790; 3-phenylpropionate/trans-cinnamate dioxygenase ferredoxin component: ACTI_37450, hcaC (ACTI_54940).
(2) cis-3-(3-Carboxyethenyl)-3,5-cyclohexadiene-1,2-diol <=> trans-2,3-Dihydroxycinnamate. Reaction R06785.
(3) From the substrate of step 1: trans-Cinnamate => trans-3-Hydroxycinnamate. Reaction R06781.
(4) trans-3-Hydroxycinnamate <=> trans-2,3-Dihydroxycinnamate. Reaction R06787.
(5) trans-2,3-Dihydroxycinnamate <=> 2-Hydroxy-6-ketononatrienedioate. trans-2,3-Dihydroxycinnamate + Oxygen <=> 2-Hydroxy-6-ketononatrienedioate (R06788, EC 1.13.11.16). Catalysed by 2,3-dihydroxyphenylpropionate 1,2-dioxygenase: mhpB (ACTI_45680).
(6) 2-Hydroxy-6-ketononatrienedioate <=> 2-Hydroxy-2,4-pentadienoate. Reaction R06789.
(7) 2-Hydroxy-2,4-pentadienoate <=> 4-Hydroxy-2-oxopentanoate. 2-Hydroxy-2,4-pentadienoate + H2O <=> 4-Hydroxy-2-oxopentanoate (R02601, EC 4.2.1.80). Catalysed by 2-keto-4-pentenoate hydratase: ACTI_41150.
(8) 4-Hydroxy-2-oxopentanoate <=> Acetaldehyde. Acetaldehyde + Pyruvate <=> 4-Hydroxy-2-oxopentanoate (R00750, EC 4.1.3.39). Catalysed by 4-hydroxy 2-oxovalerate aldolase: ACTI_41130.
(9) Acetaldehyde <=> Acetyl-CoA. Acetaldehyde + CoA + NAD+ <=> Acetyl-CoA + NADH + H+ (R00228, EC 1.2.1.10). Catalysed by acetaldehyde dehydrogenase / alcohol dehydrogenase: adhE (ACTI_28040); acetaldehyde dehydrogenase: ACTI_45940.

F420 biosynthesis, archaea (module M00378, partly present):
(1) 5-Amino-6-(1-D-ribitylamino)uracil <=> 5-Amino-5-(4-hydroxybenzyl)-6-(D-ribitylimino)-5,6-dihydrouracil. Reaction R12161.
(2) 5-Amino-5-(4-hydroxybenzyl)-6-(D-ribitylimino)-5,6-dihydrouracil <=> 7,8-Didemethyl-8-hydroxy-5-deazariboflavin. Reaction R12162.
(3) New starting compound: (2S)-2-Phospholactate <=> (2S)-Lactyl-2-diphospho-5'-guanosine. (2S)-2-Phospholactate + GTP <=> (2S)-Lactyl-2-diphospho-5'-guanosine + Diphosphate (R09397, EC 2.7.7.68). Catalysed by 2-phospho-L-lactate/phosphoenolpyruvate guanylyltransferase: cofC (ACTI_11060).
(4) (2S)-Lactyl-2-diphospho-5'-guanosine + 7,8-Didemethyl-8-hydroxy-5-deazariboflavin <=> Coenzyme F420-0. 7,8-Didemethyl-8-hydroxy-5-deazariboflavin + (2S)-Lactyl-2-diphospho-5'-guanosine <=> Coenzyme F420-0 + GMP (R09398, EC 2.7.8.28). Catalysed by LPPG:FO 2-phospho-L-lactate transferase: cofD (ACTI_29160).
(5) Coenzyme F420-0 <=> Coenzyme F420-1. Coenzyme F420-0 + GTP + L-Glutamate <=> Coenzyme F420-1 + GDP + Orthophosphate (R09399, EC 6.3.2.31). Catalysed by dehydro coenzyme F420 reductase / coenzyme F420-0:L-glutamate ligase / coenzyme F420-1:gamma-L-glutamate ligase: ACTI_29150.
(6) Coenzyme F420-1 <=> Coenzyme F420. Coenzyme F420-1 + GTP + L-Glutamate <=> Coenzyme F420 + GDP + Orthophosphate (R09400, EC 6.3.2.34). Catalysed by dehydro coenzyme F420 reductase / coenzyme F420-0:L-glutamate ligase / coenzyme F420-1:gamma-L-glutamate ligase: ACTI_29150.

Assimilatory sulfate reduction, sulfate => H2S (module M00176, partly present):
(1) Sulfate <=> Adenylyl sulfate. ATP + Sulfate <=> Diphosphate + Adenylyl sulfate (R00529, EC 2.7.7.4). Catalysed by sulfate adenylyltransferase subunit 1: ACTI_14970; sulfate adenylyltransferase subunit 2: ACTI_14980; sulfate adenylyltransferase: ACTI_28190.
(2) Adenylyl sulfate <=> 3'-Phosphoadenylyl sulfate. Reaction R00509.
(3) 3'-Phosphoadenylyl sulfate <=> Sulfite. Thioredoxin + 3'-Phosphoadenylyl sulfate <=> Thioredoxin disulfide + Sulfite + Adenosine 3',5'-bisphosphate (R02021, EC 1.8.4.8). Catalysed by phosphoadenosine phosphosulfate reductase: cysH (ACTI_13050).
(4) Sulfite <=> Hydrogen sulfide. Hydrogen sulfide + 3 NADP+ + 3 H2O <=> Sulfite + 3 NADPH + 3 H+ (R00858, EC 1.8.1.2). Catalysed by sulfite reductase (NADPH) flavoprotein alpha-component: ACTI_40930. Alternatively: Hydrogen sulfide + 6 Oxidized ferredoxin + 3 H2O <=> Sulfite + 6 Reduced ferredoxin + 6 H+ (R00859, EC 1.8.7.1). Catalysed by sulfite reductase (ferredoxin): nirA (ACTI_13060).

Galacturonate degradation, bacteria, galacturonate => pyruvate + glyceraldehyde-3P (module M00631, partly present):
(1) D-Galacturonate <=> D-Tagaturonate (R01983, EC 5.3.1.12). Catalysed by glucuronate isomerase: uxaC_1 (ACTI_70220), uxaC_2 (ACTI_80570).
(2) D-Tagaturonate <=> D-Altronate. D-Altronate + NAD+ <=> D-Tagaturonate + NADH + H+ (R02555, EC 1.1.1.58). Catalysed by tagaturonate reductase: uxaB (ACTI_70210).
(3) D-Altronate <=> 2-Dehydro-3-deoxy-D-gluconate. Reaction R01540.
(4) 2-Dehydro-3-deoxy-D-gluconate <=> 2-Dehydro-3-deoxy-6-phospho-D-gluconate. ATP + 2-Dehydro-3-deoxy-D-gluconate <=> ADP + 2-Dehydro-3-deoxy-6-phospho-D-gluconate (R01541, EC 2.7.1.45). Catalysed by 2-dehydro-3-deoxygluconokinase: ACTI_70190.
(5) 2-Dehydro-3-deoxy-6-phospho-D-gluconate <=> Pyruvate + D-Glyceraldehyde 3-phosphate. Reaction R05605.

Toluene degradation, toluene => benzoate (module M00538, partly present):
(1) Toluene <=> Benzyl alcohol. Reaction R02550.
(2) Benzyl alcohol <=> Benzaldehyde. Benzyl alcohol + NAD+ <=> Benzaldehyde + NADH + H+ (R01763, EC 1.1.1.90). Catalysed by aryl-alcohol dehydrogenase: ACTI_43030.
(3) Benzaldehyde <=> Benzoate. Benzaldehyde + NAD+ + H2O <=> Benzoate + NADH + H+ (R01419, EC 1.2.1.28). Catalysed by benzaldehyde dehydrogenase (NAD): ACTI_50940.

Further reactions:
* Acetyl-CoA <=> Malonyl-CoA. ATP + Acetyl-CoA + HCO3- <=> ADP + Orthophosphate + Malonyl-CoA (R00742, EC 6.4.1.2). Catalysed by acetyl-CoA carboxylase, biotin carboxylase subunit: accC (ACTI_21590); acetyl-CoA carboxylase biotin carboxyl carrier protein: ACTI_13100; acetyl-CoA/propionyl-CoA/long-chain acyl-CoA carboxylase, biotin carboxylase, biotin carboxyl carrier protein: ACTI_14490; acetyl-CoA/propionyl-CoA carboxylase carboxyl transferase subunit: ACTI_34080.
* 3-Hydroxypropionyl-CoA <=> Propenoyl-CoA. 3-Hydroxypropionyl-CoA <=> Propenoyl-CoA + H2O (R03045, EC 4.2.1.116, 4.2.1.17). Catalysed by enoyl-CoA hydratase: ACTI_11630; 3-hydroxyacyl-CoA dehydrogenase / enoyl-CoA hydratase / 3-hydroxybutyryl-CoA epimerase: ACTI_00670; 3-hydroxypropionyl-coenzyme A dehydratase: ACTI_45900.
* Propanoyl-CoA <=> (S)-Methylmalonyl-CoA. ATP + Propanoyl-CoA + HCO3- <=> ADP + Orthophosphate + (S)-Methylmalonyl-CoA (R01859, EC 6.4.1.3). Catalysed by acetyl-CoA/propionyl-CoA/long-chain acyl-CoA carboxylase, biotin carboxylase, biotin carboxyl carrier protein: ACTI_14490; acetyl-CoA/propionyl-CoA carboxylase carboxyl transferase subunit: ACTI_34080; propionyl-CoA/long-chain acyl-CoA carboxylase carboxyl transferase subunit: ACTI_14410.
* (S)-Methylmalonyl-CoA <=> (R)-Methylmalonyl-CoA. (R)-Methylmalonyl-CoA <=> (S)-Methylmalonyl-CoA (R02765, EC 5.1.99.1). Catalysed by methylmalonyl-CoA/ethylmalonyl-CoA epimerase: mce (ACTI_11840).
* (R)-Methylmalonyl-CoA <=> Succinyl-CoA (R00833, EC 5.4.99.2). Catalysed by methylmalonyl-CoA mutase, N-terminal domain: ACTI_14590.
* Crotonoyl-CoA <=> (S)-3-Hydroxybutanoyl-CoA. (S)-3-Hydroxybutanoyl-CoA <=> Crotonoyl-CoA + H2O (R03026, EC 4.2.1.17). Catalysed by enoyl-CoA hydratase: ACTI_11630; 3-hydroxyacyl-CoA dehydrogenase / enoyl-CoA hydratase / 3-hydroxybutyryl-CoA epimerase: ACTI_00670.
* (S)-3-Hydroxybutanoyl-CoA <=> Acetoacetyl-CoA. (S)-3-Hydroxybutanoyl-CoA + NAD+ <=> Acetoacetyl-CoA + NADH + H+ (R01975, EC 1.1.1.35). Catalysed by 3-hydroxyacyl-CoA dehydrogenase / enoyl-CoA hydratase / 3-hydroxybutyryl-CoA epimerase: ACTI_00670.
* Acetoacetyl-CoA <=> Acetyl-CoA. 2 Acetyl-CoA <=> CoA + Acetoacetyl-CoA (R00238, EC 2.3.1.16, 2.3.1.9). Catalysed by acetyl-CoA C-acetyltransferase: ACTI_11830, atoB_1 (ACTI_28580), ACTI_51830; acetyl-CoA acyltransferase: fadA_1, ACTI_41340, atoB_3.
* 2-Hydroxymuconate semialdehyde <=> 2-Hydroxy-2,4-pentadienoate. 2-Hydroxy-2,4-pentadienoate + Formate <=> 2-Hydroxymuconate semialdehyde + H2O (R02604, EC 3.7.1.9). Catalysed by 2-hydroxymuconate-semialdehyde hydrolase: ACTI_45700.
* 2-Hydroxy-5-methyl-cis,cis-muconic semialdehyde <=> 2-Hydroxy-cis-hex-2,4-dienoate. 2-Hydroxy-5-methyl-cis,cis-muconic semialdehyde + H2O <=> Formate + 2-Hydroxy-cis-hex-2,4-dienoate (R05865, EC 3.7.1.9). Catalysed by 2-hydroxymuconate-semialdehyde hydrolase: ACTI_45700.
* (2S)-Ethylmalonyl-CoA <=> (2R)-Ethylmalonyl-CoA (R09979, EC 5.1.99.1). Catalysed by methylmalonyl-CoA/ethylmalonyl-CoA epimerase: mce.
* Oxaloacetate + Acetyl-CoA <=> Citrate. Citrate + CoA <=> Acetyl-CoA + H2O + Oxaloacetate (R00351, EC 2.3.3.1). Catalysed by citrate synthase: gltA_2 (ACTI_79680).
* Isocitrate <=> Oxalosuccinate. Isocitrate + NADP+ <=> Oxalosuccinate + NADPH + H+ (R01899, EC 1.1.1.42). Catalysed by isocitrate dehydrogenase: icd1.
* Oxalosuccinate <=> 2-Oxoglutarate. Oxalosuccinate <=> 2-Oxoglutarate + CO2 (R00268, EC 1.1.1.42). Catalysed by isocitrate dehydrogenase: icd1.
* 2-Oxoglutarate <=> L-Glutamate. L-Glutamate + NADP+ + H2O <=> 2-Oxoglutarate + Ammonia + NADPH + H+ (R00248, EC 1.4.1.13). Catalysed by glutamate synthase (NADPH) large chain: gltB (ACTI_36860); glutamate synthase (NADPH) small chain: gltD (ACTI_36870).
* 5-Aminopentanoate <=> 5-Oxopentanoate. 5-Aminopentanoate + 2-Oxoglutarate <=> 5-Oxopentanoate + L-Glutamate (R02274, EC 2.6.1.48). Catalysed by 4-aminobutyrate aminotransferase / (S)-3-amino-2-methylpropionate transaminase / 5-aminovalerate transaminase: gabT_1 (ACTI_44150), gabT_2 (ACTI_56300).
* (S)-2-Hydroxyglutarate <=> 2-Oxoglutarate. (S)-2-Hydroxyglutarate + Quinone <=> 2-Oxoglutarate + Hydroquinone (R12217, EC 1.1.5.13). Catalysed by (S)-2-hydroxyglutarate dehydrogenase: ACTI_77900.
* Glutaryl-CoA <=> Crotonoyl-CoA. Glutaryl-CoA + Electron-transferring flavoprotein <=> Crotonoyl-CoA + Reduced electron-transferring flavoprotein + CO2 (R02488, EC 1.3.8.6). Catalysed by glutaryl-CoA dehydrogenase: ACTI_07210, gcdH (ACTI_80130).
* L-2-Aminoadipate 6-semialdehyde <=> L-2-Aminoadipate (R13037). Catalysed by L-aminoadipate-semialdehyde dehydrogenase: ACTI_46780.
* Glycine <=> L-Serine. 5,10-Methylenetetrahydrofolate + Glycine + H2O <=> Tetrahydrofolate + L-Serine (R00945, EC 2.1.2.1). Catalysed by glycine hydroxymethyltransferase: glyA_1 (ACTI_12160), glyA_2 (ACTI_25420).
* D-Glycerate <=> 2-Phospho-D-glycerate. D-Glycerate + ATP <=> 2-Phospho-D-glycerate + ADP (R08572, EC 2.7.1.165). Catalysed by glycerate 2-kinase: glxK (ACTI_35110).
* 2-Phospho-D-glycerate <=> Phosphoenolpyruvate. 2-Phospho-D-glycerate <=> Phosphoenolpyruvate + H2O (R00658, EC 4.2.1.11). Catalysed by enolase 1/2/3: eno1 (ACTI_28410).
* Acetate <=> Acetyl-CoA. ATP + Acetate + CoA <=> AMP + Diphosphate + Acetyl-CoA (R00235, EC 6.2.1.1). Catalysed by acetyl-CoA synthetase: acsA_1 (ACTI_23900), acs (ACTI_49340).
* 10-Formyltetrahydrofolate <=> 5,10-Methenyltetrahydrofolate. 5,10-Methenyltetrahydrofolate + H2O <=> 10-Formyltetrahydrofolate + H+ (R01655, EC 3.5.4.9). Catalysed by methylenetetrahydrofolate dehydrogenase (NADP+) / methenyltetrahydrofolate cyclohydrolase: folD (ACTI_08740).
* 5,10-Methenyltetrahydrofolate <=> 5,10-Methylenetetrahydrofolate. 5,10-Methylenetetrahydrofolate + NADP+ <=> 5,10-Methenyltetrahydrofolate + NADPH (R01220, EC 1.5.1.5). Catalysed by methylenetetrahydrofolate dehydrogenase (NADP+) / methenyltetrahydrofolate cyclohydrolase: folD.
* 5,10-Methylenetetrahydrofolate <=> 5-Methyltetrahydrofolate. 5-Methyltetrahydrofolate + NAD+ <=> 5,10-Methylenetetrahydrofolate + NADH + H+ (R07168, EC 1.5.1.54). Catalysed by methylenetetrahydrofolate reductase (NADH): ACTI_35830.
* Maleamate <=> Maleic acid. Maleic acid + Ammonia <=> Maleamate + H2O (R03540, EC 3.5.1.107). Catalysed by maleamate amidohydrolase: ACTI_82050.
* (2R)-O-Phospho-3-sulfolactate <=> (2R)-3-Sulfolactate. (2R)-O-Phospho-3-sulfolactate + H2O <=> (2R)-3-Sulfolactate + Orthophosphate (R05789, EC 3.1.3.71). Catalysed by 2-phosphosulfolactate phosphatase: ACTI_02650.
* (2R)-3-Sulfolactate <=> 3-Sulfopyruvate. (2R)-3-Sulfolactate + NAD+ <=> 3-Sulfopyruvate + NADH + H+ (R07136, EC 1.1.1.37). Catalysed by malate dehydrogenase: mdh.
* L-Aspartate <=> 4-Phospho-L-aspartate. ATP + L-Aspartate <=> ADP + 4-Phospho-L-aspartate (R00480, EC 2.7.2.4). Catalysed by aspartate kinase: ACTI_18470.
* 4-Phospho-L-aspartate <=> L-Aspartate 4-semialdehyde. L-Aspartate 4-semialdehyde + Orthophosphate + NADP+ <=> 4-Phospho-L-aspartate + NADPH + H+ (R02291, EC 1.2.1.11). Catalysed by aspartate-semialdehyde dehydrogenase: asd_1 (ACTI_18460), asd_2 (ACTI_34440).
* L-Ribulose 5-phosphate <=> D-Xylulose 5-phosphate (R05850, EC 5.1.3.4). Catalysed by L-ribulose-5-phosphate 4-epimerase: ulaF (ACTI_47940).
* 3-Oxopropanoate <=> Acetyl-CoA. 3-Oxopropanoate + CoA + NAD+ <=> Acetyl-CoA + CO2 + NADH + H+ (R00705, EC 1.2.1.18, 1.2.1.27). Catalysed by malonate-semialdehyde dehydrogenase (acetylating) / methylmalonate-semialdehyde dehydrogenase: mmsA_1 (ACTI_56170), mmsA_2 (ACTI_72040).
* 3-Oxopropanoate <=> Acetyl-CoA. 3-Oxopropanoate + CoA + NADP+ <=> Acetyl-CoA + CO2 + NADPH + H+ (R00706, EC 1.2.1.18). Catalysed by malonate-semialdehyde dehydrogenase (acetylating) / methylmalonate-semialdehyde dehydrogenase: mmsA_1, mmsA_2.
* D-Fructose 6-phosphate <=> D-Fructose 1,6-bisphosphate. ATP + D-Fructose 6-phosphate <=> ADP + D-Fructose 1,6-bisphosphate (R00756, EC 2.7.1.11). Catalysed by ATP-dependent phosphofructokinase / diphosphate-dependent phosphofructokinase: pfkA1 (ACTI_35620).
* 2-Oxo-2,3-dihydrofuran-5-acetate <=> 3-Oxoadipate. 2-Oxo-2,3-dihydrofuran-5-acetate + H2O <=> 3-Oxoadipate (R02991, EC 3.1.1.24). Catalysed by 3-oxoadipate enol-lactonase / 4-carboxymuconolactone decarboxylase: ACTI_55180.
* (Z)-But-2-ene-1,2,3-tricarboxylate <=> (2S,3R)-3-Hydroxybutane-1,2,3-tricarboxylate. (2S,3R)-3-Hydroxybutane-1,2,3-tricarboxylate <=> (Z)-But-2-ene-1,2,3-tricarboxylate + H2O (R04425, EC 4.2.1.99). Catalysed by aconitate hydratase A / 2-methylisocitrate dehydratase: ACTI_38100.
* Acetaldehyde <=> Acetate. Acetaldehyde + NAD+ + H2O <=> Acetate + NADH + H+ (R00710, EC 1.2.1.3). Catalysed by aldehyde dehydrogenase (NAD+): ACTI_14680, ACTI_41620.
* Acetaldehyde <=> Acetate. Acetaldehyde + NADP+ + H2O <=> Acetate + NADPH + H+ (R00711, EC 1.2.1.-). Catalysed by aldehyde dehydrogenase: ACTI_29240.
* Glycolate <=> Glyoxylate. Glycolate + Oxygen <=> Glyoxylate + Hydrogen peroxide (R00475, EC 1.1.3.15). Catalysed by glycolate dehydrogenase FAD-linked subunit: ACTI_62340, glcD (ACTI_75920); glycolate dehydrogenase FAD-binding subunit: glcE_1 (ACTI_23090), glcE_2 (ACTI_75930); glycolate dehydrogenase iron-sulfur subunit: glcF (ACTI_75940).
* Glycolate <=> Glyoxylate. Glycolate + Acceptor <=> Glyoxylate + Reduced acceptor (R00476, EC 1.1.99.14). Catalysed by glycolate dehydrogenase FAD-linked subunit: ACTI_62340, glcD; glycolate dehydrogenase FAD-binding subunit: glcE_1, glcE_2; glycolate dehydrogenase iron-sulfur subunit: glcF.
* Fumarate + Acetoacetate <=> 4-Fumarylacetoacetate. Acetoacetate + Fumarate <=> 4-Fumarylacetoacetate + H2O (R01364, EC 3.7.1.2). Catalysed by fumarylacetoacetase: ACTI_64930.
* (S)-Malate <=> Glyoxylate. (S)-Malate + CoA <=> Acetyl-CoA + H2O + Glyoxylate (R00472, EC 2.3.3.9). Catalysed by malate synthase: aceB_1 (ACTI_03970), aceB_2 (ACTI_77540).
* Pyruvate <=> Phosphoenolpyruvate. ATP + Pyruvate <=> ADP + Phosphoenolpyruvate (R00200, EC 2.7.1.40). Catalysed by pyruvate kinase: pyk (ACTI_36880).
* Phosphoenolpyruvate <=> Enolpyruvoyl-2-diphospho-5'-guanosine. Phosphoenolpyruvate + GTP <=> Enolpyruvoyl-2-diphospho-5'-guanosine + Diphosphate (R12646, EC 2.7.7.105). Catalysed by 2-phospho-L-lactate/phosphoenolpyruvate guanylyltransferase: cofC.
* Enolpyruvoyl-2-diphospho-5'-guanosine + 7,8-Didemethyl-8-hydroxy-5-deazariboflavin <=> Dehydro coenzyme F420-0. Enolpyruvoyl-2-diphospho-5'-guanosine + 7,8-Didemethyl-8-hydroxy-5-deazariboflavin <=> GMP + Dehydro coenzyme F420-0 (R12648, EC 2.7.8.28). Catalysed by LPPG:FO 2-phospho-L-lactate transferase: cofD.
* Dehydro coenzyme F420-0 <=> Coenzyme F420-0. Coenzyme F420-0 + FMN <=> Dehydro coenzyme F420-0 + Reduced FMN (R12720, EC 1.3.8.17). Catalysed by dehydro coenzyme F420 reductase / coenzyme F420-0:L-glutamate ligase / coenzyme F420-1:gamma-L-glutamate ligase: ACTI_29150.
* Pyruvate <=> Acetyl-CoA. Pyruvate + CoA + NAD+ <=> Acetyl-CoA + CO2 + NADH + H+ (R00209, EC 1.2.1.104). Catalysed by pyruvate dehydrogenase E1 component: aceE_1 (ACTI_34190), aceE_2 (ACTI_52910); dihydrolipoyl dehydrogenase: pdhD_2 (ACTI_34910); pyruvate dehydrogenase E2 component (dihydrolipoyllysine-residue acetyltransferase): sucB (ACTI_34900).
* Pyruvate <=> Acetyl-CoA. Acetyl-CoA + Formate <=> CoA + Pyruvate (R00212, EC 2.3.1.54). Catalysed by formate C-acetyltransferase: ACTI_83580.
* (S)-3-Hydroxybutanoyl-CoA <=> Acetoacetyl-CoA. (S)-3-Hydroxybutanoyl-CoA + NADP+ <=> Acetoacetyl-CoA + NADPH + H+ (R01976, EC 1.1.1.157). Catalysed by 3-hydroxybutyryl-CoA dehydrogenase: ACTI_11990.
* Oxaloacetate <=> Phosphoenolpyruvate. GTP + Oxaloacetate <=> GDP + Phosphoenolpyruvate + CO2 (R00431, EC 4.1.1.32). Catalysed by phosphoenolpyruvate carboxykinase (GTP): pckA (ACTI_14340).
* Oxaloacetate <=> Phosphoenolpyruvate. ITP + Oxaloacetate <=> IDP + Phosphoenolpyruvate + CO2 (R00726, EC 4.1.1.32). Catalysed by phosphoenolpyruvate carboxykinase (GTP): pckA.
* Adipate semialdehyde <=> Adipate. Adipate semialdehyde + NADP+ + H2O <=> Adipate + NADPH + H+ (R05099, EC 1.2.1.4). Catalysed by NADP-dependent aldehyde dehydrogenase: ACTI_84790.
* L-Glutamate <=> L-Glutamine. 2 L-Glutamate + NADP+ <=> L-Glutamine + 2-Oxoglutarate + NADPH + H+ (R00114, EC 1.4.1.13). Catalysed by glutamate synthase (NADPH) large chain: gltB; glutamate synthase (NADPH) small chain: gltD.
* L-Glutamate <=> 2-Oxoglutarate. L-Glutamate + NAD+ + H2O <=> 2-Oxoglutarate + Ammonia + NADH + H+ (R00243, EC 1.4.1.2). Catalysed by glutamate dehydrogenase: ACTI_11740.
* 2-Oxoglutarate <=> Succinyl-CoA. 2-Oxoglutarate + CoA + NAD+ <=> Succinyl-CoA + CO2 + NADH + H+ (R08549, EC 1.2.1.105). Catalysed by dihydrolipoyl dehydrogenase: pdhD_2; multifunctional 2-oxoglutarate metabolism enzyme: kgd (ACTI_12900).
* L-Glutamate <=> 4-Aminobutanoate. L-Glutamate <=> 4-Aminobutanoate + CO2 (R00261, EC 4.1.1.15). Catalysed by glutamate decarboxylase: gadB (ACTI_70410).
* 4-Aminobutanoate <=> Succinate semialdehyde. 4-Aminobutanoate + 2-Oxoglutarate <=> Succinate semialdehyde + L-Glutamate (R01648, EC 2.6.1.19). Catalysed by 4-aminobutyrate aminotransferase: ACTI_80220; 4-aminobutyrate aminotransferase / (S)-3-amino-2-methylpropionate transaminase / 5-aminovalerate transaminase: gabT_1, gabT_2.
* L-Glutamate <=> L-Glutamyl-tRNA(Glu). tRNA(Glu) + L-Glutamate + ATP <=> L-Glutamyl-tRNA(Glu) + Diphosphate + AMP (R05578, EC 6.1.1.17). Catalysed by glutamyl-tRNA synthetase: gltX (ACTI_34170).
* L-Glutamyl-tRNA(Glu) <=> (S)-4-Amino-5-oxopentanoate. L-Glutamyl-tRNA(Glu) + NADPH + H+ <=> (S)-4-Amino-5-oxopentanoate + tRNA(Glu) + NADP+ (R04109, EC 1.2.1.70). Catalysed by glutamyl-tRNA reductase: hemA (ACTI_15940).
* 5-Aminolevulinate <=> Porphobilinogen. 2 5-Aminolevulinate <=> Porphobilinogen + 2 H2O (R00036, EC 4.2.1.24). Catalysed by porphobilinogen synthase: hemB (ACTI_15910).
* Porphobilinogen <=> Hydroxymethylbilane. 4 Porphobilinogen + H2O <=> Hydroxymethylbilane + 4 Ammonia (R00084, EC 2.5.1.61). Catalysed by hydroxymethylbilane synthase: hemC (ACTI_15930), hemC2 (ACTI_26360).
* Hydroxymethylbilane <=> Uroporphyrinogen III. Hydroxymethylbilane <=> Uroporphyrinogen III + H2O (R03165, EC 4.2.1.75). Catalysed by uroporphyrinogen III methyltransferase / synthase: hemD (ACTI_15920).
